AGORA2 Escherichia coli PA48: Cell wall biosynthesis
Organism: Escherichia coli PA48
36 reactions and 22 genes.

- Ethanolamine -> Acetaldehyde + Ammonium in the cytosol. Ethanolamine ammonia-lyase (EC 4.3.1.7), encoded by BC52_RS10710 or BC52_RS10715.
- Acetyl-CoA + D-Glucosamine 1-phosphate -> N-Acetyl-D-glucosamine 1-phosphate + CoA + H+ in the cytosol. glucosamine-1-phosphate N-acetyltransferase (EC 2.3.1.157), encoded by 1005513.3.4181_5_4.peg.
- ATP + Ammonium + Undecaprenyl-diphospho-N-acetylmuramoyl-(N-acetylglucosamine)-L-alanyl-D-glutamyl-L-lysyl-D-alanyl-D-alanine -> ADP + H+ + phosphate + Undecaprenyl-diphospho-N-acetylmuramoyl-(N-acetylglucosamine)-L-alanyl-D-glutaminyl-L-lysyl-D-alanyl-D-alanine in the cytosol. glutamine synthetase (uaaAgld) (EC 6.3.1.2), encoded by BC52_RS04105.
- 3-hydroxyadipyl-CoA + NAD+ -> 2 H+ + NADH + 3-Oxoadipyl-CoA in the cytosol. 3-hydroxybutyryl-CoA dehydrogenase (EC 1.1.1.157), no gene assigned.
- Glycerol 3-phosphate + fa6coa,Iso-C16:0 CoA Isohexadecanoyl-CoA <-> 1-hexadecanoyl-sn-glycerol 3-phosphate + CoA in the cytosol. Hexadecanoyl(palmitoyl)-glycerol-3-phosphate O-acyltransferase, encoded by BC52_RS03235 or (BC52_RS07715 and BC52_RS18090).
- D-Glucosamine 1-phosphate <-> D-Glucosamine 6-phosphate in the cytosol. phosphoglucosamine mutase (EC 5.4.2.10), encoded by 1005513.3.3665_3.peg.
- Glycerol 3-phosphate + Stearoyl-CoA (n-C18:0CoA) -> 1-octadecanoyl-sn-glycerol 3-phosphate + CoA in the cytosol. Stearoyl-glycerol-3-phosphate O-acyltransferase, encoded by BC52_RS03235 or (BC52_RS18090 and BC52_RS07715).
- Glycerol 3-phosphate + Tetradecanoyl-CoA (n-C14:0CoA) <-> 1-tetradecanoyl-sn-glycerol 3-phosphate + CoA in the cytosol. Tetradecanoyl-CoA(myristoyl)-glycerol-3-phosphate O-acyltransferase, encoded by BC52_RS03235 or (BC52_RS07715 and BC52_RS18090).
- dTDP-4-dehydro-6-deoxy-alpha-D-glucose(2-) + L-glutamate -> 2-Oxoglutarate + dTDP-4-amino-4,6-dideoxy-D-galactose in the cytosol. dTDP-4-amino-4,6-dideoxy-D-glucose transaminase (EC 2.6.1.59), encoded by BC52_RS04480.
- Acetyl-CoA + dTDP-4-amino-4,6-dideoxy-D-galactose -> CoA + dTDP-4-acetamido-4,6-dideoxy-D-galactose + H+ in the cytosol. dTDP-4-amino-4,6-dideoxy-D-glucose acetyltransferase (EC 2.3.1.210), encoded by BC52_RS04485.
- dTDP-4-dehydro-6-deoxy-alpha-D-glucose(2-) -> dTDP-4-dehydro-6-deoxy-L-mannose(2-) in the cytosol. DTDP-4-Dehydrorhamnose 3, 5-Epimerase (EC 5.1.3.13), no gene assigned.
- Myristoyllipoteichoic acid (n=24), linked, unsubstituted + 24 UDP-N-acetyl-alpha-D-glucosamine(2-) <-> 24 H+ + Myristoyllipoteichoic acid (n=24), linked, N-acetyl-D-glucosamine + 24 UDP in the cytosol. myristoyl-lipoteichoic acid synthesis (n=24), linked, N-acetylglucosamine substituted (EC 2.7.8.-), encoded by BC52_RS04515.
- Palmitoyllipoteichoic acid (n=24), linked, unsubstituted + 24 UDP-N-acetyl-alpha-D-glucosamine(2-) <-> 24 H+ + Palmitoyllipoteichoic acid (n=24), linked, N-acetyl-D-glucosamine + 24 UDP in the cytosol. palmitoyl-lipoteichoic acid synthesis (n=24), linked, N-acetylglucosamine substituted (EC 2.7.8.-), encoded by BC52_RS04515.
- Stearoyllipoteichoic acid (n=24), linked, unsubstituted + 24 UDP-N-acetyl-alpha-D-glucosamine(2-) <-> 24 H+ + Stearoyllipoteichoic acid (n=24), linked, N-acetyl-D-glucosamine + 24 UDP in the cytosol. stearoyl-lipoteichoic acid synthesis (n=24), linked, N-acetylglucosamine substituted (EC 2.7.8.-), encoded by BC52_RS04515.
- Anteisopentadecanoyllipoteichoic acid (n=24), linked, unsubstituted + 24 UDP-N-acetyl-alpha-D-glucosamine(2-) <-> Anteisopentadecanoyllipoteichoic acid (n=24), linked, N-acetyl-D-glucosamine + 24 H+ + 24 UDP in the cytosol. anteisopentadecanoyl-lipoteichoic acid synthesis (n=24), linked, N-acetylglucosamine substituted (EC 2.7.8.-), encoded by BC52_RS04515.
- Anteisoheptadecanoyllipoteichoic acid (n=24), linked, unsubstituted + 24 UDP-N-acetyl-alpha-D-glucosamine(2-) <-> Anteisoheptadecanoyllipoteichoic acid (n=24), linked, N-acetyl-D-glucosamine + 24 H+ + 24 UDP in the cytosol. anteisoheptadecanoyl-lipoteichoic acid synthesis (n=24), linked, N-acetylglucosamine substituted (EC 2.7.8.-), encoded by BC52_RS04515.
- Isotetradecanoyllipoteichoic acid (n=24), linked, unsubstituted + 24 UDP-N-acetyl-alpha-D-glucosamine(2-) <-> 24 H+ + Isotetradecanoyllipoteichoic acid (n=24), linked, N-acetyl-D-glucosamine + 24 UDP in the cytosol. isotetradecanoyl-lipoteichoic acid synthesis (n=24), linked, N-acetylglucosamine substituted (EC 2.7.8.-), encoded by BC52_RS04515.
- Isopentadecanoyllipoteichoic acid (n=24), linked, unsubstituted + 24 UDP-N-acetyl-alpha-D-glucosamine(2-) <-> 24 H+ + Isopentadecanoyllipoteichoic acid (n=24), linked, N-acetyl-D-glucosamine + 24 UDP in the cytosol. isopentadecanoyl-lipoteichoic acid synthesis (n=24), linked, N-acetylglucosamine substituted (EC 2.7.8.-), encoded by BC52_RS04515.
- Isohexadecanoyllipoteichoic acid (n=24), linked, unsubstituted + 24 UDP-N-acetyl-alpha-D-glucosamine(2-) <-> 24 H+ + Isohexadecanoyllipoteichoic acid (n=24), linked, N-acetyl-D-glucosamine + 24 UDP in the cytosol. isohexadecanoyl-lipoteichoic acid synthesis (n=24), linked, N-acetylglucosamine substituted (EC 2.7.8.-), encoded by BC52_RS04515.
- Isoheptadecanoyllipoteichoic acid (n=24), linked, unsubstituted + 24 UDP-N-acetyl-alpha-D-glucosamine(2-) <-> 24 H+ + Isoheptadecanoyllipoteichoic acid (n=24), linked, N-acetyl-D-glucosamine + 24 UDP in the cytosol. isoheptadecanoyl-lipoteichoic acid synthesis (n=24), linked, N-acetylglucosamine substituted (EC 2.7.8.-), encoded by BC52_RS04515.
- H+ + NADPH + UDP-N-acetyl-3-O-(1-carboxyvinyl)-D-glucosamine -> NADP+ + UDP-N-acetylmuramate in the cytosol. UDP-N-acetylenolpyruvoylglucosamine reductase (EC 1.1.1.158), encoded by BC52_RS06685.
- L-alanine + ATP + UDP-N-acetylmuramate -> ADP + H+ + phosphate + UDP-N-acetylmuramoyl-L-alanine in the cytosol. UDP-N-acetylmuramoyl-L-alanine synthetase (EC 6.3.2.8), encoded by BC52_RS23550.
- ATP + D-Glutamate + UDP-N-acetylmuramoyl-L-alanine -> ADP + H+ + phosphate + UDP-N-acetylmuramoyl-L-alanyl-D-glutamate in the cytosol. UDP-N-acetylmuramoyl-L-alanyl-D-glutamate synthetase (EC 6.3.2.9), encoded by BC52_RS23565.
- meso-2,6-Diaminoheptanedioate + ATP + UDP-N-acetylmuramoyl-L-alanyl-D-glutamate -> ADP + H+ + phosphate + UDP-N-acetylmuramoyl-L-alanyl-D-gamma-glutamyl-meso-2,6-diaminopimelate in the cytosol. UDP-N-acetylmuramoyl-L-alanyl-D-glutamyl-meso-2,6-diaminopimelate synthetase (EC 6.3.2.13), encoded by BC52_RS23580.
- D-Alanyl-D-alanine + ATP + UDP-N-acetylmuramoyl-L-alanyl-D-gamma-glutamyl-meso-2,6-diaminopimelate -> ADP + H+ + phosphate + UDP-N-acetylmuramoyl-L-alanyl-D-glutamyl-meso-2,6-diaminopimeloyl-D-alanyl-D-alanine in the cytosol. UDP-N-acetylmuramoyl-L-alanyl-D-glutamyl-meso-2,6-diaminopimeloyl-D-alanyl-D-alanine synthetase (EC 6.3.2.15), no gene assigned.
- Undecaprenyl phosphate + UDP-N-acetylmuramoyl-L-alanyl-D-glutamyl-meso-2,6-diaminopimeloyl-D-alanyl-D-alanine -> Undecaprenyl-diphospho-N-acetylmuramoyl-L-alanyl-D-glutamyl-meso-2,6-diaminopimeloyl-D-alanyl-D-alanine + UMP in the cytosol. phospho-N-acetylmuramoyl-pentapeptide-transferase (meso-2,6-diaminopimelate) (EC 2.7.8.13), encoded by BC52_RS23570.
- UDP-N-acetyl-alpha-D-glucosamine(2-) + Undecaprenyl-diphospho-N-acetylmuramoyl-L-alanyl-D-glutamyl-meso-2,6-diaminopimeloyl-D-alanyl-D-alanine -> H+ + Undecaprenyl-diphospho-N-acetylmuramoyl-(N-acetylglucosamine)-L-ala-D-glu-meso-2,6-diaminopimeloyl-D-ala-D-ala + UDP in the cytosol. UDP-N-acetylglucosamine-N-acetylmuramyl-(pentapeptide)pyrophosphoryl-undecaprenol N-acetylglucosamine transferase (EC 2.4.1.227), encoded by BC52_RS23555.
- ATP + Ammonium + Undecaprenyl-diphospho-N-acetylmuramoyl-(N-acetylglucosamine)-L-ala-D-glu-meso-2,6-diaminopimeloyl-D-ala-D-ala -> ADP + H+ + phosphate + Undecaprenyl-diphospho-N-acetylmuramoyl-(N-acetylglucosamine)-L-alanyl-D-glutaminyl-meso-2,6-diaminopimeloyl-D-alanyl-D-alanine in the cytosol. glutamine synthetase (uaagmda) (EC 6.3.1.2), encoded by BC52_RS04105.
- Peptidoglycan polymer (n-1 subunits) + H+ + Undecaprenyl-diphospho-N-acetylmuramoyl-(N-acetylglucosamine)-L-ala-D-glu-meso-2,6-diaminopimeloyl-D-ala-D-ala -> Peptidoglycan polymer (n subunits) + CO2 + Undecaprenyl diphosphate in the cytosol. Peptidoglycan subunit synthesis, encoded by BC52_RS23275 or BC52_RS06425.
- H2O + Undecaprenyl diphosphate -> H+ + phosphate + Undecaprenyl phosphate in the cytosol. undecaprenyl-diphosphatase (EC 3.6.1.27), encoded by BC52_RS07725.
- UDP-N-acetyl-alpha-D-glucosamine(2-) + Undecaprenyl phosphate -> UMP + Undecaprenyl diphospho N-acetyl-glucosamine in the cytosol. UDP-N-acetylglucosamine:undecaprenylphosphate N-acetylglucosamine -1-phosphate transferase (EC 2.7.8.33), encoded by BC52_RS04515.
- UDP-N-acetylmuramoyl-L-alanyl-gamma-D-glutamyl-L-lysyl-D-alanyl-D-alanine + Undecaprenyl phosphate -> Undecaprenyl-diphospho-N-acetylmuramoyl-L-alanyl-gamma-D-glutamyl-L-lysyl-D-alanyl-D-alanine + UMP in the cytosol. phospho-N-acetylmuramoyl-pentapeptide-transferase (gamma-glutamate) (EC 2.7.8.13), encoded by BC52_RS23570.
- Undecaprenyl-diphospho-N-acetylmuramoyl-L-alanyl-gamma-D-glutamyl-L-lysyl-D-alanyl-D-alanine + UDP-N-acetyl-alpha-D-glucosamine(2-) -> H+ + Undecaprenyl-diphospho-N-acetylmuramoyl-(N-acetylglucosamine)-L-alanyl-gamma-D-glutamyl-L-lysyl-D-alanyl-D-alanine + UDP in the cytosol. UDP-N-acetylglucosamine-N-acetylmuramyl-(pentapeptide)pyrophosphoryl-undecaprenol N-acetylglucosamine transferase (EC 2.4.1.227), encoded by BC52_RS23555.
- ATP + Ammonium + Undecaprenyl-diphospho-N-acetylmuramoyl-(N-acetylglucosamine)-L-alanyl-gamma-D-glutamyl-L-lysyl-D-alanyl-D-alanine -> ADP + H+ + phosphate + Undecaprenyl-diphospho-N-acetylmuramoyl-(N-acetylglucosamine)-L-alanyl-D-isoglutaminyl-L-lysyl-D-alanyl-D-alanine in the cytosol. glutamine synthetase (uaaGgla) (EC 6.3.1.2), encoded by BC52_RS04105.
- Farnesyl diphosphate + 8 Isopentenyl diphosphate -> 8 Diphosphate + Undecaprenyl diphosphate in the cytosol. Undecaprenyl diphosphate synthase (EC 2.5.1.31), encoded by BC52_RS23160.
- 2-Octaprenyl-6-methoxy-1,4-benzoquinone + S-Adenosyl-L-methionine -> 2-Octaprenyl-3-methyl-6-methoxy-1,4-benzoquinone + S-Adenosyl-L-homocysteine + H+ in the cytosol. URFGTT (EC 2.1.1.-), encoded by 1005513.3.4277_13.peg.

Genes: BC52_RS04515, BC52_RS10710, BC52_RS10715, 1005513.3.4181_5_4.peg, BC52_RS04105, BC52_RS03235, BC52_RS07715, BC52_RS18090, BC52_RS23570, BC52_RS23275, BC52_RS06425, 1005513.3.3665_3.peg, BC52_RS04485, BC52_RS04480, BC52_RS23580, BC52_RS23555, BC52_RS23565, BC52_RS23550, BC52_RS06685, BC52_RS07725, BC52_RS23160, 1005513.3.4277_13.peg